One subsystem of 46867.0 (lanl/friendlyNets), a genome-scale metabolic model of Clostridium chauvoei: 3 reactions.
The model file names no subsystems; reactions are grouped by the subsystem or pathway that their identifiers have in BiGG, VMH, KEGG or MetaCyc, so a group may be only a fragment of its pathway.

1. RXN-9277, EC 1.14.13.-
   NADPH + O2 + H+ + 3-Octaprenyl-4-hydroxybenzoate → 3,4-dihydroxy-5-all-trans-octaprenylbenzoate + H2O + NADP  (cytosol)

2. 3-octaprenyl-4,5-dihydroxybenzoate methyltransferase, EC 2.1.1.114
   S-Adenosyl-L-methionine + 3,4-dihydroxy-5-all-trans-octaprenylbenzoate → S-Adenosyl-homocysteine + H+ + 3-(3,7,11,15,19,23-octamethyltetracosa-2,6,10,14,18,22-hexaenyl) -4-hydroxy-5-methoxy-benzoic acid  (cytosol)

3. RXN-9283, EC 4.1.1.-
   3-(3,7,11,15,19,23-octamethyltetracosa-2,6,10,14,18,22-hexaenyl) -4-hydroxy-5-methoxy-benzoic acid + H+ → CO2 + 2-Octaprenyl-6-methoxyphenol  (cytosol)

Subsystem: ubiquinol-8 biosynthesis (eukaryotic)